One subsystem of 947 (emmaatlls/git_repository), a genome-scale metabolic model of an organism or community that the file does not name: 3 reactions.
The model file names no subsystems; reactions are grouped by the subsystem or pathway that their identifiers have in BiGG, VMH, KEGG or MetaCyc, so a group may be only a fragment of its pathway.

reaction | equation | compartment | EC | gene rule | PMID
N-Acetylneuraminate pyruvate-lyase | N-Acetyl-D-mannosamine + H2O + Phosphoenolpyruvate <=> N-Acetylneuraminate + Phosphate | cytosol | 2.5.1.56 | - | -
Murein polymerizing transglycosylase | 2 Undecaprenyl-diphospho-N-acetylmuramoyl-(N-acetylglucosamine)-L-ala-D-glu-meso-2,6-diaminopimeloyl-D-ala-D-ala [cytosol] => 2 H+ [cytosol] + Two linked disacharide pentapeptide murein units (uncrosslinked, middle of chain) [periplasm] + 2 Undecaprenyl diphosphate [cytosol] | several | - | - | -
Murein crosslinking transpeptidase 1A:(A2pm->D-ala) (periplasm) | Two linked disacharide pentapeptide murein units (uncrosslinked, middle of chain) => D-Alanine + Two disacharide linked murein units, pentapeptide crosslinked tetrapeptide (A2pm->D-ala) (middle of chain) | periplasm | - | - | -

Subsystem: Murein Biosynthesis